Cardiolipin Biosynthesis CL(i-14:0/i-13:0/i-18:0/i-24:0) (SMP0062201, PW063153)

Organism: Homo sapiens
Category: Disease

Description:
Cardiolipin (CL) is an important component of the inner mitochondrial membrane where it constitutes about 20% of the total lipid composition. It is essential for the optimal function of numerous enzymes that are involved in mitochondrial energy metabolism. (Wikipedia) Cardiolipin biosynthesis occurs mainly in the mitochondria, but there also exists an alternative synthesis route for CDP-diacylglycerol that takes place in the endoplasmic reticulum. This second route may supplement this pathway. All membrane-localized enzymes are coloured dark green in the image. First, dihydroxyacetone phosphate (or glycerone phosphate) from glycolysis is used by the cytosolic enzyme glycerol-3-phosphate dehydrogenase [NAD(+)] to synthesize sn-glycerol 3-phosphate. Second, the mitochondrial outer membrane enzyme glycerol-3-phosphate acyltransferase esterifies an acyl-group to the sn-1 position of sn-glycerol 3-phosphate to form 1-acyl-sn-glycerol 3-phosphate (lysophosphatidic acid or LPA). Third, the enzyme 1-acyl-sn-glycerol-3-phosphate acyltransferase converts LPA into phosphatidic acid (PA or 1,2-diacyl-sn-glycerol 3-phosphate) by esterifying an acyl-group to the sn-2 position of the glycerol backbone. PA is then transferred to the inner mitochondrial membrane to continue cardiolipin synthesis. Fourth, magnesium-dependent phosphatidate cytidylyltransferase catalyzes the conversion of PA into CDP-diacylglycerol. Fifth, CDP-diacylglycerol--glycerol-3-phosphate 3-phosphatidyltransferase synthesizes phosphatidylglycerophosphate (PGP). Sixth, phosphatidylglycerophosphatase and protein-tyrosine phosphatase dephosphorylates PGP to form phosphatidylglycerol (PG). Last, cardiolipin synthase catalyzes the synthesis of cardiolipin by transferring a phosphatidyl group from a second CDP-diacylglycerol to PG. It requires a divalent metal cation cofactor. Newly synthesized cardiolipins undergo remodeling, a process carried out by the enzyme tafazzin. A mutated tafazzin gene disrupts this post-synthetic remodeling and causes Barth syndrome (BTHS), an X-linked human disease (PMID: 16973164). BTHS patients seem to lack acyl specificity and consequently, many potential cardiolipin species can exist (PMID: 16226238).

Steps:
1. NADH + Dihydroxyacetone phosphate + Hydrogen Ion => NAD + Glycerol 3-phosphate; enzyme: Glycerol-3-phosphate dehydrogenase [NAD(+)], cytoplasmic (GPD1)
2. Isotetradecanoyl-CoA + Glycerol 3-phosphate => Coenzyme A + LPA(i-14:0/0:0); enzyme: Glycerol-3-phosphate acyltransferase 1, mitochondrial (GPAM)
3. LPA(i-14:0/0:0) + Isotridecanoyl-CoA => PA(i-14:0/i-13:0) + Coenzyme A; enzyme: 1-acyl-sn-glycerol-3-phosphate acyltransferase epsilon (AGPAT5)
4. PA(i-14:0/i-13:0) + Cytidine triphosphate => CDP-DG(i-14:0/i-13:0) + Pyrophosphate; enzyme: Phosphatidate cytidylyltransferase 2 (CDS2); EC 2.7.7.41
5. CDP-DG(i-14:0/i-13:0) + Glycerol 3-phosphate => Cytidine monophosphate + PGP(i-14:0/i-13:0); enzyme: CDP-diacylglycerol--glycerol-3-phosphate 3-phosphatidyltransferase, mitochondrial (PGS1); EC 2.7.8.5
6. Water + PGP(i-14:0/i-13:0) => PG(i-14:0/i-13:0) + Phosphate; enzyme: Phosphatidylglycerophosphatase and protein-tyrosine phosphatase 1 (PTPMT1)
7. PG(i-14:0/i-13:0) + CDP-DG(i-18:0/i-24:0) => Cytidine monophosphate + CL(i-14:0/i-13:0/i-18:0/i-24:0); enzyme: Cardiolipin synthase (CRLS1)

Linked pathways:
Glycolysis via Dihydroxyacetone phosphate

Proteins:
Phosphatidate cytidylyltransferase 2 (CDS2, O95674); Cardiolipin synthase (CRLS1, Q9UJA2); CDP-diacylglycerol--glycerol-3-phosphate 3-phosphatidyltransferase, mitochondrial (PGS1, Q32NB8); Glycerol-3-phosphate acyltransferase 1, mitochondrial (GPAM, Q9HCL2); Glycerol-3-phosphate dehydrogenase [NAD(+)], cytoplasmic (GPD1, P21695); Phosphatidylglycerophosphatase and protein-tyrosine phosphatase 1 (PTPMT1, Q8WUK0); 1-acyl-sn-glycerol-3-phosphate acyltransferase epsilon (AGPAT5, Q9NUQ2)

Metabolites:
CDP-DG(i-14:0/i-13:0); CDP-DG(i-18:0/i-24:0); CL(i-14:0/i-13:0/i-18:0/i-24:0); Coenzyme A; Cytidine monophosphate; Cytidine triphosphate; Dihydroxyacetone phosphate; Glycerol 3-phosphate; Hydrogen Ion; Isotetradecanoyl-CoA; Isotridecanoyl-CoA; LPA(i-14:0/0:0); NAD; NADH; PA(i-14:0/i-13:0); PG(i-14:0/i-13:0); PGP(i-14:0/i-13:0); Phosphate; Pyrophosphate; Water

References:
PMID 16678169, PMID 21173190, PMID 22409430, PMID 18238778, PMID 16460752, PMID 24549054, PMID 7772607, PMID 14702039, PMID 17974005